# Pinene, camphor and geraniol degradation - Stutzerimonas stutzeri RCH2
KEGG pathway psh00907
Organism: Stutzerimonas stutzeri RCH2 (Prokaryotes > Bacteria > other Gammaproteobacteria > Stutzerimonas)
The steps and any description are KEGG's general ones. This genome's genes are matched to them by orthology.
Class: Metabolism > Metabolism of terpenoids and polyketides

[Reactions]
  3-Hydroxy-3-(4-methylpent-3-en-1-yl)glutaryl-CoA => 7-Methyl-3-oxo-6-octenoyl-CoA. 3-Hydroxy-3-(4-methylpent-3-en-1-yl)glutaryl-CoA <=> 7-Methyl-3-oxo-6-octenoyl-CoA + Acetate (R08090, EC 4.1.3.4). Catalysed by hydroxymethylglutaryl-CoA lyase: Psest_1079, Psest_2661.
  7-Methyl-3-oxo-6-octenoyl-CoA => 5-Methylhex-4-enoyl-CoA. 7-Methyl-3-oxo-6-octenoyl-CoA + CoA <=> 5-Methylhex-4-enoyl-CoA + Acetyl-CoA (R08091, EC 2.3.1.16). Catalysed by acetyl-CoA acyltransferase: Psest_1829, Psest_2653.
  (2E)-5-Methylhexa-2,4-dienoyl-CoA => 3-Hydroxy-5-methylhex-4-enoyl-CoA. (2E)-5-Methylhexa-2,4-dienoyl-CoA + H2O <=> 3-Hydroxy-5-methylhex-4-enoyl-CoA (R08093, EC 4.2.1.17). Catalysed by enoyl-CoA hydratase: Psest_2437; 3-hydroxyacyl-CoA dehydrogenase / enoyl-CoA hydratase / 3-hydroxybutyryl-CoA epimerase / enoyl-CoA isomerase: Psest_2654.
  3-Hydroxy-5-methylhex-4-enoyl-CoA => 5-Methyl-3-oxo-4-hexenoyl-CoA. 3-Hydroxy-5-methylhex-4-enoyl-CoA + NAD+ <=> 5-Methyl-3-oxo-4-hexenoyl-CoA + NADH + H+ (R08094, EC 1.1.1.35). Catalysed by 3-hydroxyacyl-CoA dehydrogenase / enoyl-CoA hydratase / 3-hydroxybutyryl-CoA epimerase / enoyl-CoA isomerase: Psest_2654.
  5-Methyl-3-oxo-4-hexenoyl-CoA => 3-Methylcrotonyl-CoA. 5-Methyl-3-oxo-4-hexenoyl-CoA + CoA <=> 3-Methylcrotonyl-CoA + Acetyl-CoA (R08095, EC 2.3.1.16). Catalysed by acetyl-CoA acyltransferase: Psest_1829, Psest_2653.
  cis-2-Methyl-5-isopropylhexa-2,5-dienoyl-CoA => 3-Hydroxy-2,6-dimethyl-5-methylene-heptanoyl-CoA. cis-2-Methyl-5-isopropylhexa-2,5-dienoyl-CoA + H2O <=> 3-Hydroxy-2,6-dimethyl-5-methylene-heptanoyl-CoA (R06411, EC 4.2.1.17). Catalysed by enoyl-CoA hydratase: Psest_2437; 3-hydroxyacyl-CoA dehydrogenase / enoyl-CoA hydratase / 3-hydroxybutyryl-CoA epimerase / enoyl-CoA isomerase: Psest_2654.
  trans-2-Methyl-5-isopropylhexa-2,5-dienoyl-CoA => 3-Hydroxy-2,6-dimethyl-5-methylene-heptanoyl-CoA. trans-2-Methyl-5-isopropylhexa-2,5-dienoyl-CoA + H2O <=> 3-Hydroxy-2,6-dimethyl-5-methylene-heptanoyl-CoA (R06412, EC 4.2.1.17). Catalysed by enoyl-CoA hydratase: Psest_2437; 3-hydroxyacyl-CoA dehydrogenase / enoyl-CoA hydratase / 3-hydroxybutyryl-CoA epimerase / enoyl-CoA isomerase: Psest_2654.
